KBase model GCF_000217795.1, a genome-scale metabolic model of Thermodesulfatator indicus DSM 15286: subsystems with one or two reactions
The model file names no subsystems; reactions are grouped by the subsystem or pathway that their identifiers have in BiGG, VMH, KEGG or MetaCyc, so a group may be only a fragment of its pathway.

- D-Arabinose5-phosphate ⇌ D-Ribulose5-phosphate in the cytosol. D-arabinose-5-phosphate aldose-ketose-isomerase (EC 5.3.1.13), encoded by THEIN_RS06505.
Subsystem: superpathway of (Kdo)2-lipid A biosynthesis

- H2O + PPi → 2 Phosphate + H+ in the cytosol. diphosphate phosphohydrolase (EC 3.6.1.1), encoded by THEIN_RS01705.
Subsystem: (aminomethyl)phosphonate degradation

- 3 H+ + kdo2-lipid a + ADP-L-glycero-D-manno-heptose ⇌ ADP + heptosyl-kdo2-lipidA in the cytosol. heptosyltransferase I (LPS core synthesis) (EC 2.4.-.-), encoded by THEIN_RS06670.
- ADP-L-glycero-D-manno-heptose + heptosyl-kdo2-lipidA ⇌ ADP + heptosyl-heptosyl-kdo2-lipidA in the cytosol. heptosyltransferase II (LPS core synthesis) (EC 2.-.-.-), encoded by THEIN_RS06680.
Subsystem: Lipid A-core biosynthesis (E. coli K-12)

- H2S2O3 + O-Acetyl-L-serine + trdrd → Acetate + H+ + Sulfite + L-Cysteine + trdox in the cytosol. O3-acetyl-L-serine:thiosulfate 2-amino-2-carboxyethyltransferase (reducing, L-cysteine-forming) (EC 2.5.1.47, 2.5.1.49), encoded by THEIN_RS03375.
Subsystem: Cysteine Metabolism

- H2O [cytosol] → H2O [extracellular space]. H2Ot5, no gene assigned.
Subsystem: Transport, Vacuolar

- S-Dihydroorotate + Menaquinone 8 → Orotate + Menaquinol 8 in the cytosol. dihydroorotic acid (menaquinone-8) (EC 1.3.3.1), encoded by THEIN_RS02790 and THEIN_RS04930.
Subsystem: Purine and Pyrimidine Biosynthesis

- L-Glutamate + L-3-Cyanoalanine ⇌ H2O + gamma-Glutamyl-beta-cyanoalanine in the cytosol. (5-Glutamyl)-peptide:amino-acid 5-glutamyltransferase (EC 2.3.2.2), encoded by THEIN_RS10475.
Subsystem: Cyanoamino acid metabolism

- APS + FADH2 → FAD + AMP + 2 H+ + Sulfite in the cytosol. AMP,sulfite:acceptor oxidoreductase (adenosine-5'-phosphosulfate-forming) (EC 1.8.99.2), encoded by THEIN_RS01460 and THEIN_RS01465.
Subsystem: Sulfur metabolism

- Glycerol-3-phosphate + strcoa → CoA + 1-octadecanoyl-sn-glycerol 3-phosphate in the cytosol. acyl-CoA:sn-glycerol-3-phosphate 1-O-acyltransferase (EC 2.3.1.15), encoded by THEIN_RS07060 and THEIN_RS08775.
Subsystem: superpathway of phospholipid biosynthesis I (bacteria)

- ATP + NH3 + Undecaprenyl-diphospho-N-acetylmuramoyl-(N-acetylglucosamine)-L-alanyl-D-glutamyl-L-lysyl-D-alanyl-D-alanine → ADP + Phosphate + H+ + Undecaprenyl-diphospho-N-acetylmuramoyl-(N-acetylglucosamine)-L-alanyl-D-glutaminyl-L-lysyl-D-alanyl-D-alanine in the cytosol. Undecaprenyl-diphospho-N-acetylmuramoyl-(N-acetylglucosamine)- (EC 6.3.1.2), encoded by THEIN_RS11205.
Subsystem: Peptidoglycan Metabolism

- UTP + Glucose-1-phosphate ⇌ PPi + UDP-glucose in the cytosol. UTP:alpha-D-glucose-1-phosphate uridylyltransferase (EC 2.7.7.9), encoded by THEIN_RS10915.
Subsystem: Pentose and glucuronate interconversions

- NADH [cytosol] + 4.5 H+ [cytosol] + Ubiquinone-8 [cytosol] ⇌ NAD [cytosol] + 3.5 H+ [extracellular space] + Ubiquinol-8 [cytosol]. NADH dehydrogenase (ubiquinone-8 & 3.5 protons) (EC 1.6.5.3), encoded by THEIN_RS08325 and THEIN_RS08310 and THEIN_RS08300 and THEIN_RS08320 and THEIN_RS08305 and THEIN_RS08295 and THEIN_RS08290 and THEIN_RS08330.
Subsystem: Oxidoreduction of electron transfer metabolites

- Isopentenyldiphosphate + Farnesyldiphosphate → PPi + H+ + trans,trans,cis-Geranylgeranyl diphosphate in the cytosol. Farnesyl diphosphate:Isopentenyl diphosphate farnesyl cistransferase (EC 2.5.1.-), encoded by THEIN_RS10675.
Subsystem: rubber biosynthesis

- H2O + GSH ⇌ L-Glutamate + Cys-Gly in the cytosol. glutathione gamma-glutamylaminopeptidase (EC 2.3.2.2, 3.4.19.13), encoded by THEIN_RS10475.
- H2O + Cys-Gly ⇌ Glycine + L-Cysteine in the cytosol. L-cysteinylglycine dipeptidase (EC 3.4.11.1, 3.4.11.2, 3.4.11.23), encoded by THEIN_RS07560 or THEIN_RS05890.
Subsystem: Glutathione metabolism

- GDP + D-Mannose1-phosphate ⇌ Phosphate + GDP-mannose in the cytosol. GDP:D-mannose-1-phosphate guanylyltransferase (EC 2.7.7.22), encoded by THEIN_RS04490.
Subsystem: Fructose and mannose metabolism

- ADP [cytosol] + Phosphate [cytosol] + 4 H+ [extracellular space] ⇌ H2O [cytosol] + ATP [cytosol] + 3 H+ [cytosol]. F(1)-ATPase (EC 3.6.3.14, 7.1.2.2), encoded by THEIN_RS06790 and THEIN_RS06775 and THEIN_RS06785 and THEIN_RS06780 and THEIN_RS06640.
Subsystem: ATP biosynthesis

- S-Adenosyl-L-methionine + UroporphyrinogenIII ⇌ S-Adenosyl-homocysteine + H+ + Precorrin 1 in the cytosol. S-adenosyl-L-methionine:uroporphyrinogen-III C-methyltransferase (EC 2.1.1.107), encoded by THEIN_RS04420.
- S-Adenosyl-L-methionine + Precorrin 1 ⇌ S-Adenosyl-homocysteine + Precorrin 2 in the cytosol. S-adenosyl-L-methionine:precorrin-1 C-methyltransferase (EC 2.1.1.107), encoded by THEIN_RS04420.
Subsystem: adenosylcobalamin biosynthesis II (aerobic)

- L-Alanine ⇌ D-Alanine in the cytosol. alanine racemase (EC 5.1.1.1), encoded by THEIN_RS06350.
- ATP + 2 D-Alanine → ADP + Phosphate + H+ + Ala-Ala in the cytosol. D-AlanineD-Alanine ligase (ADP-forming) (EC 6.3.2.4), no gene assigned.
Subsystem: D-Alanine metabolism

- ATP + CoA + Acetoacetate → PPi + AMP + H+ + Acetoacetyl-CoA in the cytosol. Acetoacetate:CoA ligase (AMP-forming) (EC 6.2.1.16), encoded by THEIN_RS08335.
Subsystem: Butanoate metabolism

- D-Lactate + Ubiquinone-8 → Pyruvate + Ubiquinol-8 in the cytosol. D-lactate dehydrogenase (EC 1.1.-.-, 1.1.2.4, 1.1.5.-), encoded by THEIN_RS01335.
Subsystem: superpathway of methylglyoxal degradation

- NADH + H+ + Ubiquinone-8 → NAD + Ubiquinol-8 in the cytosol. dihydronicotinamide adenine dinucleotide-coenzyme Q reductase (EC 1.6.5.2, 1.6.5.3, 1.6.5.9), encoded by THEIN_RS05530.
Subsystem: aerobic respiration I (cytochrome c)

- H2O + ATP + Selenide ⇌ Phosphate + AMP + 2 H+ + Selenophosphate in the cytosol. ATP:selenide, water phosphotransferase (EC 2.7.9.3), encoded by THEIN_RS07370.
Subsystem: Selenocompound metabolism

- D-fructose-6-phosphate + Glyceraldehyde3-phosphate ⇌ D-Xylulose5-phosphate + D-Erythrose4-phosphate in the cytosol. D-Fructose 6-phosphate:D-glyceraldehyde-3-phosphate glycolaldehyde transferase (EC 2.2.1.1), encoded by THEIN_RS02415.
Subsystem: Carbon fixation in photosynthetic organisms

- L-Aspartate + H+ → CO2 + beta-Alanine in the cytosol. L-aspartate 1-carboxy-lyase (beta-alanine-forming) (EC 4.1.1.11, 4.1.1.15), encoded by THEIN_RS01520.
- ATP + beta-Alanine + Pantoate → PPi + AMP + 2 H+ + PAN in the cytosol. (R)-Pantoate:beta-alanine ligase (AMP-forming) (EC 6.3.2.1), encoded by THEIN_RS01525.
Subsystem: beta-Alanine metabolism

- ATP + CoA + ocdca → PPi + AMP + H+ + strcoa in the cytosol. acyl-coenzyme A ligase (EC 6.2.1.3), encoded by THEIN_RS08335.
- ATP + CoA + Myristic acid → PPi + AMP + H+ + Myristoyl-CoA in the cytosol. acyl-coenzyme A ligase (EC 6.2.1.3), encoded by THEIN_RS08335.
Subsystem: long-chain fatty acid activation

- H+ [extracellular space] + K+ [cytosol] ⇌ H+ [cytosol] + K+ [extracellular space]. potassium transport out via proton antiport (EC 2.A.37.-.-), encoded by THEIN_RS04740 or THEIN_RS10120 or THEIN_RS10125.
Subsystem: Channel-type facilitator

- UDP-glucose + D-glucose-6-phosphate ⇌ UDP + Trehalose 6-phosphate in the cytosol. UDPglucose:D-glucose-6-phosphate 1-alpha-D-glucosyltransferase (EC 2.4.1.15), encoded by THEIN_RS02985.
Subsystem: trehalose biosynthesis I

- AMP + Triphosphate ⇌ ADP + PPi in the cytosol. adenylate kinase (Inorganic triphosphate), encoded by THEIN_RS06945 and THEIN_RS07555.
Subsystem: Nucleotide Metabolism

- H2O + 4-Nitrophenyl phosphate → Phosphate + PNP in the cytosol. 4-Nitrophenyl phosphate phosphohydrolase (EC 3.1.3.1, 3.1.3.2, 3.1.3.41), encoded by THEIN_RS11835 and THEIN_RS08975 and THEIN_RS00330.
Subsystem: Aminobenzoate degradation

- S-Dihydroorotate + Ubiquinone-8 → Orotate + Ubiquinol-8 in the cytosol. (S)-dihydroorotate:quinone oxidoreductase (EC 1.3.3.1, 1.3.5.2), encoded by THEIN_RS02790 and THEIN_RS04930.
Subsystem: superpathway of histidine, purine, and pyrimidine biosynthesis

- K+ [extracellular space] ⇌ K+ [cytosol]. Potassium uptake (EC 1.A.1.-.-), encoded by THEIN_RS10455 and THEIN_RS03020.
Subsystem: Transport, Outer Membrane Porin

- ATP + Sedoheptulose7-phosphate ⇌ ADP + H+ + Sedoheptulose 1,7-bisphosphate in the cytosol. ATP:Sedoheptulose 7-phosphate 1-phosphotransferase (EC 2.7.1.11), encoded by THEIN_RS04495.
Subsystem: sedoheptulose bisphosphate bypass

- ATP + CoA + octadecenoate → PPi + AMP + Octadecenoyl-CoA in the cytosol. fatty-acid--CoA ligase (octadecenoate), encoded by THEIN_RS08335.
Subsystem: Fatty acid activation

- 2-Oxoglutarate + L-Phenylalanine ⇌ L-Glutamate + Phenylpyruvate in the cytosol. L-Phenylalanine:2-oxoglutarate aminotransferase (EC 2.6.1.1, 2.6.1.5, 2.6.1.57), encoded by THEIN_RS11295 or THEIN_RS10960.
Subsystem: Phenylalanine metabolism

- NAD + CoA + 3MOP → NADH + CO2 + 2-Methylbutyryl-CoA in the cytosol. (S)-3-methyl-2-oxopentanoate:NAD+ 2-oxidoreductase (CoA-methylbutanoylating) (EC 1.2.1.-, 1.2.1.25), no gene assigned.
Subsystem: L-isoleucine degradation I

- 16 NADPH + 15 H+ + Acetoacetyl-ACP + 7 Malonyl-acyl-carrierprotein- → 8 H2O + 16 NADP + 7 CO2 + 7 ACP + Octadecanoyl-ACP in the cytosol. Fatty acid biosynthesis (n-C18:0), no gene assigned.
- 13 NADPH + Acetyl-CoA + 19 H+ + 7 Malonyl-CoA → 6 H2O + 13 NADP + 8 CoA + 7 CO2 + hexadecenoate in the cytosol. b-ketoacyl synthetase (n-C16:1), no gene assigned.
Subsystem: Fatty acid synthesis

- Isopentenyldiphosphate + all-trans-Hexaprenyl diphosphate → PPi + H+ + all-trans-Heptaprenyl diphosphate in the cytosol. trans-hexaprenyltranstransferase (EC 2.5.1.-, 2.5.1.30), no gene assigned.
Subsystem: Teichoic acid biosynthesis

- ATP + Glycerol → ADP + H+ + Glycerol-3-phosphate in the cytosol. ATP:glycerol 3-phosphotransferase (EC 2.7.1.30), no gene assigned.
Subsystem: Glycerolipid metabolism

- Fumarate + 2-Demethylmenaquinol 8 → Succinate + 2-Demethylmenaquinone 8 in the cytosol. fumarate reductase (EC 1.3.99.1), no gene assigned.
Subsystem: Citric Acid Cycle

- NAD + 2-Isopropylmalate → NADH + CO2 + 4MOP in the cytosol. 3-isopropylmalate dehydrogenase, no gene assigned.
Subsystem: Valine, leucine, and isoleucine metabolism

- Pyruvate + L-Aspartate4-semialdehyde → 2 H2O + H+ + Dihydrodipicolinate in the cytosol. L-Aspartate-4-semialdehyde hydro-lyase (adding pyruvate and cyclizing) (EC 4.2.1.52), no gene assigned.
Subsystem: L-lysine biosynthesis I

- NAD + CoA + 4MOP → NADH + CO2 + Isovaleryl-CoA in the cytosol. 4-methyl-2-oxopentanoate:NAD+ oxidoreductase (CoA-mehtylpropanoylating) (EC 1.2.1.25), no gene assigned.
Subsystem: L-leucine degradation I

- NADPH + NH3 + 2 H+ + tetrahydrodipicolinate → NADP + meso-2,6-Diaminopimelate in the cytosol. diaminopimelate dehydrogenase, no gene assigned.
Subsystem: Threonine and Lysine Metabolism

- 7 H2O + ATP + 7 NAD + 8 CoA + 6 FAD + hexadecenoate → 7 NADH + PPi + AMP + 8 Acetyl-CoA + 2 H+ + 6 FADH2 in the cytosol. Fatty acid oxidation (n-C16:1), no gene assigned.
Subsystem: Fatty Acid Metabolism

- Ca2+ [extracellular space] + H+ [cytosol] → Ca2+ [cytosol] + H+ [extracellular space]. calcium transport in/out via proton antiporter (EC 2.A.19.-.-), no gene assigned.
Subsystem: Transport, extracellular

- H2O + NADP + p-Hydroxybenzaldehyde → NADPH + 2 H+ + 4-Hydroxybenzoate in the cytosol. 4-Hydroxybenzaldehyde:NADP+ oxidoreductase (EC 1.2.1.7), no gene assigned.
Subsystem: Toluene degradation

- 12 NADPH + Acetyl-CoA + 17 H+ + 6 Malonyl-CoA → 5 H2O + 12 NADP + 7 CoA + 6 CO2 + Myristic acid in the cytosol. b-ketoacyl synthetase (n-C14:0), no gene assigned.
Subsystem: Lipids